panAcinetobacter_junii (opencobra/cobratoolbox): Arginine and proline metabolism
Organism: Acinetobacter junii SH205
22 reactions and 37 genes.

1. acetylornithine transaminase (ACOTA), EC 2.6.1.11
   N(2)-acetyl-L-ornithine + 2-Oxoglutarate ⇌ 2-acetamido-5-oxopentanoate + L-glutamate  (cytosol)
   Genes: 575587.3.peg.1510 or 575587.3.peg.2236 or 575587.3.peg.767

2. glutamate 5-kinase (GLU5K), EC 2.7.2.11
   ATP + L-glutamate → ADP + L-Glutamate 5-phosphate  (cytosol)
   Genes: 575587.3.peg.1377

3. Glutamate-5-semialdehyde dehydrogenase, reversible (G5SDr)
   L-Glutamate 5-phosphate + H+ + NADPH ⇌ L-Glutamate 5-semialdehyde + NADP+ + phosphate  (cytosol)
   Genes: 575587.3.peg.1819

4. ornithine transacetylase (ORNTAC), EC 2.3.1.35
   N(2)-acetyl-L-ornithine + L-glutamate ⇌ N-acetyl-L-glutamate(2-) + Ornithine  (cytosol)
   Genes: 575587.3.peg.1743

5. acetylglutamate kinase (ACGK), EC 2.7.2.8
   N-acetyl-L-glutamate(2-) + ATP → N-acetyl-L-gamma-glutamyl phosphate(3-) + ADP  (cytosol)
   Genes: 575587.3.peg.1543

6. ornithine transaminase (ORNTA), EC 2.6.1.13
   2-Oxoglutarate + Ornithine → L-Glutamate 5-semialdehyde + L-glutamate  (cytosol)

7. allophanate hydrolase (ALPHNH), EC 3.5.1.54
   Allophanate + H2O + 3 H+ → 2 CO2 + 2 Ammonium  (cytosol)
   Genes: 575587.3.peg.1101 or 575587.3.peg.821

8. Arginine deiminase (ARGDA)
   L-arginine + H2O → L-citrulline + Ammonium  (cytosol)

9. Arginine succinyltransferase (AST), EC 2.3.1.109
   L-arginine + Succinyl-CoA → CoA + H+ + N2-Succinyl-L-arginine  (cytosol)
   Genes: 575587.3.peg.1509

10. Succinylarginine dihydrolase (SADH), EC 3.5.3.23
   2 H2O + 2 H+ + N2-Succinyl-L-arginine → CO2 + 2 Ammonium + N2-Succinyl-L-ornithine  (cytosol)
   Genes: 575587.3.peg.1507

11. Succinylornithine transaminase (SOTA), EC 2.6.1.81
   2-Oxoglutarate + N2-Succinyl-L-ornithine → L-glutamate + N2-Succinyl-L-glutamate 5-semialdehyde  (cytosol)
   Genes: 575587.3.peg.1510

12. Succinylglutamic semialdehyde dehydrogenase (SGSAD), EC 1.2.1.71
   H2O + NAD+ + N2-Succinyl-L-glutamate 5-semialdehyde → 2 H+ + NADH + N2-Succinyl-L-glutamate  (cytosol)
   Genes: 575587.3.peg.1508

13. Succinylglutamate desuccinylase (SGDS), EC 3.5.1.96
   H2O + N2-Succinyl-L-glutamate → L-glutamate + Succinate  (cytosol)
   Genes: 575587.3.peg.1506

14. Carbamate kinase (CBMK)
   ATP + CO2 + Ammonium → ADP + Carbamoyl phosphate + 2 H+  (cytosol)

15. N-acetylornithine carbamoyltransferase (ACOCT)
   N(2)-acetyl-L-ornithine + Carbamoyl phosphate → N-Acetyl-L-citrulline + phosphate  (cytosol)
   Genes: 575587.3.peg.954

16. L-Erythro-4-Hydroxyglutamate:2-Oxoglutarate Aminotransferase (EHGLAT), EC 2.6.1.23
   2-Oxoglutarate + erythro-4-hydroxy-L-glutamate(1-) → 4-hydroxy-2-oxoglutarate(2-) + L-glutamate  (cytosol)
   Genes: 575587.3.peg.1111 or 575587.3.peg.1389 or 575587.3.peg.1905 or 575587.3.peg.1961 or 575587.3.peg.559

17. methylthioadenosine nucleosidase (MTAN), EC 3.2.2.16, 3.2.2.9
   5-Methylthioadenosine + H2O → 5-Methylthio-D-ribose + Adenine  (cytosol)
   Genes: 575587.3.peg.1680 or 575587.3.peg.2833

18. L-ProlineNADP+ 5-oxidoreductase (P5CRyr)
   NADP+ + L-proline ⇌ 1-Pyrroline-5-carboxylate + 2 H+ + NADPH  (cytosol)
   Genes: 575587.3.peg.2690

19. L-ProlineNAD+ 5-Oxidoreductase (PRO1x), EC 1.5.1.2, 1.5.99.8
   NAD+ + L-proline → 1-Pyrroline-5-carboxylate + 2 H+ + NADH  (cytosol)
   Genes: 575587.3.peg.2690

20. Proline Dehydrogenase (PROD2), EC 1.5.-.-, 1.5.99.8
   FAD + L-proline → 1-Pyrroline-5-carboxylate + FADH2 + H+  (cytosol)
   Genes: 575587.3.peg.1025

21. Proline dehydrogenase (trans-4-Hydroxy-L-proline) (PROD3)
   trans-4-hydroxy-L-proline + FAD ⇌ L-1-Pyrroline-3-hydroxy-5-carboxylate + FADH2 + H+  (cytosol)
   Genes: 575587.3.peg.1025

22. urease (UREA), EC 3.5.1.5
   H2O + 2 H+ + Urea → CO2 + 2 Ammonium  (cytosol)
   Genes: (575587.3.peg.2706 and 575587.3.peg.2707 and 575587.3.peg.2708 and 575587.3.peg.2710 and 575587.3.peg.2711 and 575587.3.peg.2712 and 575587.3.peg.2713) or (575587.3.peg.2741 and 575587.3.peg.2742 and 575587.3.peg.2743 and 575587.3.peg.2745 and 575587.3.peg.2746 and 575587.3.peg.2747 and 575587.3.peg.2749)